KBase model GCF_000316625.1: Propanoate metabolism
Organism: Nostoc sp. PCC 7107
4 reactions and 2 genes.
The model file names no subsystems; reactions are grouped by the subsystem or pathway that their identifiers have in BiGG, VMH, KEGG or MetaCyc, so a group may be only a fragment of its pathway.

- PPi + Propionyladenylate -> ATP + Propionate in the cytosol. ATP:propanoate adenylyltransferase (EC 6.2.1.1, 6.2.1.17), encoded by NOS7107_RS11470. KEGG R01354.
- ATP + CoA + Propionate <-> ADP + Phosphate + Propionyl-CoA in the cytosol. Propanoate:CoA ligase (ADP-forming) (EC 6.2.1.13), encoded by NOS7107_RS11470. KEGG R00920.
- ATP + Propionate <-> ADP + Propionyl phosphate in the cytosol. ATP:propanoate phosphotransferase (EC 2.7.2.1, 2.7.2.15), encoded by NOS7107_RS22145. KEGG R01353.
- CoA + Propionyladenylate -> AMP + H+ + Propionyl-CoA in the cytosol. Propionyladenylate:CoA propionyltransferase (EC 6.2.1.1, 6.2.1.17), encoded by NOS7107_RS11470. KEGG R00926.

Genes: NOS7107_RS11470, NOS7107_RS22145